Pathway: Protein export - Agarivorans sp. QJM3NY_29
KEGG pathway agaq03060
Organism: Agarivorans sp. QJM3NY_29 (Prokaryotes > Bacteria > other Gammaproteobacteria > Agarivorans)
Derived from the reference map by orthology, which does not show that the pathway is active here.
Only part of this genome's gene assignments is listed here.
Class: Genetic Information Processing > Folding, sorting and degradation

[Genes]
* secY (ACRRS0_10195): preprotein translocase subunit SecY [K03076]
